AGORA2 Escherichia coli 2866550: Purine catabolism
Organism: Escherichia coli 2866550
17 reactions and 23 genes.

- 5-amino-1-(5-phospho-D-ribosyl)imidazole-4-carboxylate + H+ => 5-amino-1-(5-phospho-D-ribosyl)imidazole + CO2 in the cytosol. 5aizc decarboxylase (EC 4.1.1.21), encoded by (EC2866550_RS20475 and EC2866550_RS20480) or EC2866550_RS20480 or EC2866550_RS20475. MetaNetX MNXR81638.
- 5-Hydroxyisourate + H2O <=> 5-Hydroxy-2-oxo-4-ureido-2,5-dihydro-1H-imidazole-5-carboxylate + H+ in the cytosol. 5-Hydroxyisourate amidohydrolase, encoded by EC2866550_RS17495 or WP_000126556.1.
- Adenosine + H2O + H+ => Inosine + Ammonium in the cytosol. Adenosine Deaminase (EC 3.5.4.4), encoded by EC2866550_RS14790 or WP_000567490.1. Rhea 24411; KEGG R01560; MetaNetX MNXR95432.
- Inosine + phosphate <=> Hypoxanthine + alpha-D-Ribose 1-phosphate in the cytosol. Purine-Nucleoside Phosphorylase (Inosine) (EC 2.4.2.1, 2.4.2.15), encoded by EC2866550_RS00120 or WP_000224877.1. Rhea 27649; KEGG R01863; MetaNetX MNXR103347.
- Deoxyinosine + phosphate <=> 2-Deoxy-D-ribose 1-phosphate + Hypoxanthine in the cytosol. Purine-Nucleoside Phosphorylase (Deoxyinosine) (EC 2.4.2.1, 2.4.2.4), encoded by EC2866550_RS00120 or WP_000224877.1. Rhea 27753; KEGG R02748; MetaNetX MNXR103348.
- 2-deoxyadenosine + phosphate <=> 2-Deoxy-D-ribose 1-phosphate + Adenine in the cytosol. Purine-Nucleoside Phosphorylase (Deoxyadenosine) (EC 2.4.2.1), encoded by EC2866550_RS00120 or WP_000224877.1. Rhea 27745; KEGG R02557; MetaNetX MNXR103344.
- Deoxyguanosine + phosphate <=> 2-Deoxy-D-ribose 1-phosphate + Guanine in the cytosol. Purine-Nucleoside Phosphorylase (Deoxyguanosine) (EC 2.4.2.1, 2.4.2.4), encoded by EC2866550_RS00120 or WP_000224877.1. Rhea 27741; KEGG R01969; MetaNetX MNXR103346.
- Guanine + H2O + H+ => Ammonium + Xanthine in the cytosol. Guanine Deaminase (EC 3.5.4.3), encoded by (WP_001363801.1 or EC2866550_RS07550) or (EC2866550_RS14790 or WP_000567490.1). Rhea 14668; KEGG R01676; MetaNetX MNXR100464.
- Diphosphate + Xanthosine 5-phosphate <=> 5-Phospho-alpha-D-ribose 1-diphosphate + Xanthine in the cytosol. Xanthine phosphoribosyltransferase, reversible (EC 2.4.2.22, 2.4.2.8), encoded by EC2866550_RS22355 or EC2866550_RS21710 or WP_001291990.1. MetaNetX MNXR70076.
- H2O + NAD+ + Xanthine => H+ + NADH + Urate in the cytosol. Xanthine:NAD+ Oxidoreductase (EC 1.17.1.4), encoded by EC2866550_RS21610 or (EC2866550_RS07625 and EC2866550_RS07620 and EC2866550_RS07630). MetaNetX MNXR5348.
- Guanosine + phosphate <=> Guanine + alpha-D-Ribose 1-phosphate in the cytosol. Purine-Nucleoside Phosphorylase (Guanosine) (EC 2.4.2.1, 2.4.2.15), encoded by EC2866550_RS00120 or WP_000224877.1. Rhea 13236; KEGG R02147; MetaNetX MNXR103345.
- Nebularine + phosphate <=> Purine + alpha-D-Ribose 1-phosphate in the cytosol. Purine nucleoside:orthophosphate ribosyltransferase, encoded by WP_000224877.1.
- Adenosine + H2O => Adenine + D-ribose in the cytosol. adenosine hydrolase (EC 3.2.2.8), encoded by EC2866550_RS11400 or EC2866550_RS22820. MetaNetX MNXR68287.
- Allantoin + H2O => allantoate + H+ in the cytosol. allantoinase (EC 3.5.2.5), encoded by EC2866550_RS20530. MetaNetX MNXR81659.
- H2O + IMP => Inosine + phosphate in the cytosol. 5-Nucleotidase (IMP) (EC 3.1.3.5, 3.1.3.99), encoded by EC2866550_RS20665. Rhea 27721; KEGG R01126; MetaNetX MNXR102030.
- NAD+ + (-)-Ureidoglycolate => H+ + NADH + Oxalureate in the cytosol. ureidoglycolate dehydrogenase (EC 1.1.1.154), encoded by (EC2866550_RS20505 or WP_000703894.1) or (EC2866550_RS20505 or WP_000703894.1). MetaNetX MNXR5296.
- NADP+ + (-)-Ureidoglycolate <=> H+ + NADPH + Oxalureate in the cytosol. (S)-urdglyc[c]:nad[c]P+ oxidoreductase (EC 1.1.1.154), encoded by (WP_000703894.1 or EC2866550_RS20505) or (EC2866550_RS20505 or WP_000703894.1). MetaNetX MNXR6856.